Reactions with no subsystem in Lactobacillus plantarum (strain JDM1) (part 2 of 4)
Subsystem of Path2Models BMID000000141915, a genome-scale metabolic model of Lactobacillus plantarum (strain JDM1). It holds 597 reactions and 427 genes.

reaction | equation | compartment | EC | gene rule | PMID
MNXR61882_i | H(+) + NADH(2-) + an aromatic aldehyde <=> phenol + NAD(+) | intracellular | 1.1.1.90 | MetaCyc_GHFY_2509_MONOMER | -
MNXR59435_i: Arylsulfate:phenol sulfotransferase | aryl sulfate + phenol <=> aryl sulfate + phenol | intracellular | 2.8.2.22 | MetaCyc_GHFY_1196_MONOMER | -
MNXR10135_i | H(+) + NADH(2-) + 3-chlorobenzaldehyde <=> NAD(+) + 3-chlorobenzyl alcohol | intracellular | 1.1.1.90 | MetaCyc_GHFY_2509_MONOMER | -
RXN66-478 | phytol + NAD(+) <=> phytenal: C20H38O + NADH(2-) + H(+) | intracellular | - | MetaCyc_GHFY_1439_MONOMER or MetaCyc_GHFY_2382_MONOMER or MetaCyc_GHFY_3008_MONOMER | -
MNXR16261_i: 3-Methylbutanol:NAD(P) oxidoreductase | H(+) + NADH(2-) + 3-methylbutanal <=> isoamylol + NAD(+) | intracellular | 1.1.1.1, 1.1.1.265 | MetaCyc_GHFY_1439_MONOMER or MetaCyc_GHFY_2382_MONOMER or MetaCyc_GHFY_3008_MONOMER | -
MNXR22689_i | H(+) + NADH(2-) + 3-indoleglycolaldehyde <=> NAD(+) + indole-3-glycol | intracellular | 1.1.1.1 | MetaCyc_GHFY_1439_MONOMER or MetaCyc_GHFY_2382_MONOMER or MetaCyc_GHFY_3008_MONOMER | -
MNXR22908_i | H(+) + NADH(2-) + 2-methylbutanal <=> 2-methylbutan-1-ol + NAD(+) | intracellular | 1.1.1.1 | MetaCyc_GHFY_1439_MONOMER or MetaCyc_GHFY_2382_MONOMER or MetaCyc_GHFY_3008_MONOMER | -
MNXR21032_i | H(+) + NADH(2-) + (5-hydroxyindol-3-yl)acetaldehyde <=> NAD(+) + 5-hydroxytryptophol | intracellular | 1.1.1.1 | MetaCyc_GHFY_1439_MONOMER or MetaCyc_GHFY_2382_MONOMER or MetaCyc_GHFY_3008_MONOMER | -
MNXR21503_i | H(+) + NADH(2-) + 3-dehydrocholate <=> isocholate + NAD(+) | intracellular | - | - | -
MNXR56309_i: NADH:acceptor oxidoreductase | H(+) + NADH(2-) + an oxidized electron acceptor <=> AH2 + NAD(+) | intracellular | 1.6.99.3, 1.6.99.5 | MetaCyc_GHFY_280_MONOMER or MetaCyc_GHFY_900_MONOMER | -
MNXR56677_i: succinate:acceptor oxidoreductase | AH2 + fumarate(2-) <=> succinate(2-) + an oxidized electron acceptor | intracellular | 1.3.99.1 | JDM1_0211 or JDM1_0918 or JDM1_1191 or JDM1_2783 or MetaCyc_GHFY_213_MONOMER or MetaCyc_GHFY_937_MONOMER | -
MNXR62000_i | pyruvate + AH2 <=> (S)-lactate + an oxidized electron acceptor | intracellular | - | MetaCyc_GHFY_438_MONOMER or MetaCyc_GHFY_927_MONOMER or MetaCyc_GHFY_1842_MONOMER | -
MNXR57578_i | 2 H(+) + 2-iminoacetate + 5'-deoxyadenosine + L-methionine zwitterion + 4-methylphenol + an oxidized electron acceptor <=> S-adenosyl-L-methionine + AH2 + L-tyrosine zwitterion | intracellular | 4.1.99.19 | - | -
MNXR59494_i: donor:hydrogen-peroxide oxidoreductase | 2 H2O + an oxidized electron acceptor <=> hydrogen peroxide + AH2 | intracellular | 1.11.1.16, 1.11.1.21, 1.11.1.7 | MetaCyc_GHFY_2937_MONOMER | -
MNXR63289_i | H(+) + 2-acetyllactate + an oxidized electron acceptor <=> CO(2) + butane-2,3-dione + AH2 | intracellular | - | - | -
MNXR62055_i | H2O + 3-demethylubiquinol-8 + an oxidized electron acceptor <=> 5-methoxy-2-methyl-3-octaprenylhydroquinone + AH2 + dioxygen | intracellular | 1.14.-.- | - | -
MNXR36762_i | H(+) + 5-methoxy-2-methyl-3-octaprenylhydroquinone + S-adenosyl-L-homocysteine <=> S-adenosyl-L-methionine + 6-methoxy-2-octaprenylhydroquinone | intracellular | 2.1.1.201 | MetaCyc_GHFY_2812_MONOMER | -
MNXR36761_i | H2O + NADP(+) + 6-methoxy-2-octaprenylhydroquinone <=> H(+) + 2-methoxy-6-(all-trans-octaprenyl)phenol + dioxygen + NADPH | intracellular | 1.14.13.- | - | -
MNXR63548_i | H(+) + H2O + (3,4-dihydroxyphenyl)acetate + FAD <=> H(+) + FADH2 + dioxygen + 4-hydroxyphenylacetate | intracellular | 1.14.14.9 | MetaCyc_GHFY_81_MONOMER | -
MNXR22261_i | H(+) + 2-iminoacetate + hydrogen peroxide <=> glycine + dioxygen | intracellular | 1.4.3.19 | - | -
MNXR36124_i | S-alkyl-L-cysteine + glycine <=> a [Cys-Gly]-S-conjugate + H2O | intracellular | 3.4.11.2 | MetaCyc_GHFY_792_MONOMER | -
MNXR63160_i | H2O + 4-hydroxy-2-nonenal-[Cys-Gly] conjugate <=> glycine + 4-hydroxy-2-nonenal-[L-Cys] conjugate | intracellular | 3.4.11.2 | - | -
MNXR4893_i: superoxide:superoxide oxidoreductase | 2 H(+) + 2 superoxide <=> hydrogen peroxide + dioxygen | intracellular | 1.15.1.1 | - | -
MNXR22215_i | 2 Fe(2+) + 2 dioxygen <=> 2 Fe(3+) + 2 superoxide | intracellular | - | - | -
MNXR62621_i | H(+) + Fe(2+) + hydrogen peroxide <=> Fe(3+) + H2O + hydroxyl | intracellular | - | - | -
MNXR62371_i | H(+) + 8-oxo-GTP <=> GTP + hydroxyl | intracellular | - | - | -
MNXR62372_i | H(+) + 8-oxo-dGTP <=> dGTP(3-) + hydroxyl | intracellular | - | - | -
MNXR24366_i | H2O + dGTP(3-) + an oxidized flavodoxin <=> a reduced flavodoxin + GTP | intracellular | - | - | -
MNXR62120_i | H2O + 2'-deoxyribonucleoside triphosphate + an oxidized flavodoxin <=> a reduced flavodoxin + ribonucleoside triphosphate | intracellular | - | MetaCyc_GHFY_2425_MONOMER | -
MNXR24363_i | H2O + dCTP(3-) + an oxidized flavodoxin <=> a reduced flavodoxin + CTP(3-) | intracellular | - | - | -
MNXR24364_i | H2O + an oxidized flavodoxin + dUTP(3-) <=> UTP (3-) + a reduced flavodoxin | intracellular | - | - | -
MNXR24365_i | H2O + dATP + an oxidized flavodoxin <=> ATP + a reduced flavodoxin | intracellular | - | - | -
MNXR49917_i | S-adenosyl-L-methionine + a reduced flavodoxin + a [formate C acetyltransferase]-glycine <=> a [formate C acetyltransferase]-glycin -2-yl radical + a flavodoxin semiquinone + 5'-deoxyadenosine + L-methionine zwitterion | intracellular | 1.97.1.4 | MetaCyc_GHFY_2155_MONOMER or MetaCyc_GHFY_2737_MONOMER | -
MNXR57577_i | 3 H(+) + 5'-deoxyadenosine + formate + L-methionine zwitterion + 4-amino-2-methyl-5-phosphonatomethylpyrimidine(2-) + carbon monoxide <=> S-adenosyl-L-methionine + 5-amino-1-(5-phosphonato-D-ribosyl)imidazol-3-ium | intracellular | 4.1.99.17 | - | -
MNXR19362_i: S-Adenosyl-L-methionine:unsaturated-phospholipid methyltransferase (cyclizing) | H(+) + S-adenosyl-L-homocysteine + a phospholipid cyclopropane fatty acid <=> a phospholipid olefinic fatty acid + S-adenosyl-L-methionine | intracellular | 2.1.1.79 | MetaCyc_GHFY_1467_MONOMER or MetaCyc_GHFY_2613_MONOMER | -
MNXR49698_i | S-adenosyl-L-homocysteine + a methylated methyl acceptor <=> S-adenosyl-L-methionine + a demethylated methyl acceptor | intracellular | 2.1.1.- | - | -
MNXR24277_i | S-adenosyl-L-homocysteine + a methylated ribosomal protein L11 <=> S-adenosyl-L-methionine + a non-methylated ribosomal protein L11 | intracellular | - | MetaCyc_GHFY_1719_MONOMER | -
MNXR24120_i | 2 H(+) + an epoxyqueuosine34 in tRNA + adenine + L-methionine zwitterion <=> a 7-aminomethyl-7-deazaguanosine34 in tRNA + S-adenosyl-L-methionine | intracellular | 2.4.99.17 | MetaCyc_GHFY_1983_MONOMER | -
MNXR63854_i | 7-ammoniomethyl-7-deazaguanine + a guanine34 in tRNA <=> a 7-aminomethyl-7-deazaguanosine34 in tRNA + guanine | intracellular | 2.4.2.29 | MetaCyc_GHFY_1982_MONOMER | -
MNXR24172_i | H2O + guanosine <=> aldehydo-D-ribose + guanine | intracellular | 3.2.2.1 | - | -
MNXR20463_i | H2O + inosine <=> aldehydo-D-ribose + hypoxanthine | intracellular | 3.2.2.2 | - | -
MNXR22786_i | H(+) + ribose-1-arsenate + dihydrolipoate <=> lipoate + aldehydo-D-ribose + arsenite(1-) | intracellular | - | MetaCyc_GHFY_71_MONOMER | -
MNXR6175_i | H2O + uridine <=> uracil + aldehydo-D-ribose | intracellular | 3.2.2.3 | - | -
MNXR20082_i | H2O + adenosine <=> adenine + aldehydo-D-ribose | intracellular | 3.2.2.7 | - | -
MNXR62118_i | H(+) + ADP + D-ribose 5-phosphate <=> aldehydo-D-ribose + ATP | intracellular | 2.7.1.15 | MetaCyc_GHFY_1954_MONOMER or MetaCyc_GHFY_3006_MONOMER | -
MNXR5507_i | H2O + cytidine <=> aldehydo-D-ribose + cytosine | intracellular | 3.2.2.- | - | -
MNXR24171_i | H2O + xanthosine <=> aldehydo-D-ribose + 9H-xanthine | intracellular | 3.2.2.1 | MetaCyc_GHFY_2151_MONOMER or MetaCyc_GHFY_2341_MONOMER | -
MNXR37246_i | H2O + purine ribonucleoside <=> aldehydo-D-ribose + purine nucleobase | intracellular | 3.2.2.1 | MetaCyc_GHFY_2151_MONOMER or MetaCyc_GHFY_2341_MONOMER | -
MNXR24255_i | beta-D-ribose <=> aldehydo-D-ribose | intracellular | - | - | -
MNXR26379_i | 2 H(+) + NADH(2-) + urate <=> 9H-xanthine + H2O + NAD(+) | intracellular | 1.17.1.4 | - | -
MNXR23950_i | H(+) + NADH(2-) + a trans oct-2-enoyl-[acp] <=> an octanoyl-[acp] + NAD(+) | intracellular | 1.3.1.9 | MetaCyc_GHFY_1454_MONOMER | -
MNXR23869_i | H(+) + NADPH + a trans oct-2-enoyl-[acp] <=> NADP(+) + an octanoyl-[acp] | intracellular | 1.3.1.39 | - | -
MNXR37882_i | CO(2) + a 3-oxo-decanoyl-[acp] + holo-[acyl-carrier protein] <=> an octanoyl-[acp] + a malonyl-[acp] | intracellular | 2.3.1.41 | - | -
MNXR47463_i | CO(2) + an acetoacetyl-[acp] + holo-[acyl-carrier protein] <=> acetyl-[acyl-carrier protein] + a malonyl-[acp] | intracellular | 2.3.1.41 | MetaCyc_GHFY_540_MONOMER or MetaCyc_GHFY_1444_MONOMER or MetaCyc_GHFY_1448_MONOMER | -
MNXR24531_i | CoA + CO(2) + a 3-oxo-behenoyl-[acp] <=> icosanoyl-CoA(4-) + a malonyl-[acp] | intracellular | 2.3.1.41 | MetaCyc_GHFY_540_MONOMER or MetaCyc_GHFY_1444_MONOMER or MetaCyc_GHFY_1448_MONOMER | -
MNXR37931_i | a cis-Δ3-decenoyl-[acp] + a malonyl-[acp] <=> a 3-oxo-cis-Δ5-dodecenoyl-[acp] + CO(2) + holo-[acyl-carrier protein] | intracellular | - | MetaCyc_GHFY_540_MONOMER or MetaCyc_GHFY_1444_MONOMER or MetaCyc_GHFY_1448_MONOMER | -
MNXR24130_i | H(+) + a 3-oxo-cis-Δ5-dodecenoyl-[acp] + NADPH <=> a 3R-hydroxy cis Δ5-dodecenoyl-[acp] + NADP(+) | intracellular | 1.1.1.100 | MetaCyc_GHFY_1447_MONOMER | -
MNXR24131_i | a trans-Δ3-cis-Δ5-dodecenoyl-[acp] + H2O <=> a 3R-hydroxy cis Δ5-dodecenoyl-[acp] | intracellular | 4.2.1.59 | - | -
MNXR23866_i | H(+) + NADPH + a trans hex-2-enoyl-[acp] <=> NADP(+) + a hexanoyl-[acp] | intracellular | 1.3.1.39 | MetaCyc_GHFY_1454_MONOMER | -
MNXR23949_i | H(+) + NADH(2-) + a trans hex-2-enoyl-[acp] <=> a hexanoyl-[acp] + NAD(+) | intracellular | 1.3.1.9 | - | -
MNXR37881_i | CO(2) + a 3-oxo-octanoyl-[acp] + holo-[acyl-carrier protein] <=> a malonyl-[acp] + a hexanoyl-[acp] | intracellular | 2.3.1.41 | - | -
MNXR36837_i | CO(2) + a 3-oxoacyl-[acp] + holo-[acyl-carrier protein] <=> a 2,3,4-saturated fatty acyl-[acp] + a malonyl-[acp] | intracellular | 2.3.1.41 | MetaCyc_GHFY_540_MONOMER or MetaCyc_GHFY_1444_MONOMER or MetaCyc_GHFY_1448_MONOMER | -
MNXR63931_i | a 1,2-diacylglycerol-3-phosphate + holo-[acyl-carrier protein] <=> 1-acyl-sn-glycerol 3-phosphate + a 2,3,4-saturated fatty acyl-[acp] | intracellular | 2.3.1.51 | - | -
MNXR61131_i: acyl-ACP:1-acyl-sn-glycerol-3-phosphate 2-O-acyltransferase | a 1,2-diacylglycerol-3-phosphate + holo-[acyl-carrier protein] <=> 1-acyl-sn-glycerol 3-phosphate + acyl-[acyl-carrier protein] | intracellular | 2.3.1.51 | MetaCyc_GHFY_1762_MONOMER | -
MNXR61130_i: acyl-ACP:sn-glycerol-3-phosphate 1-O-acyltransferase | sn-glycerol 3-phosphate(2-) + acyl-[acyl-carrier protein] <=> 1-acyl-sn-glycerol 3-phosphate + holo-[acyl-carrier protein] | intracellular | 2.3.1.15 | MetaCyc_GHFY_1408_MONOMER | -
MNXR62745_i | H2O + a docosapentaenoyl [acp] <=> all-cis-7,10,13,16,19-docosapentaenoate + holo-[acyl-carrier protein] | intracellular | 3.1.2.14 | MetaCyc_GHFY_594_MONOMER | -
MNXR37888_i | H2O + a palmitoleoyl-[acp] <=> H(+) + holo-[acyl-carrier protein] + palmitoleate | intracellular | 3.1.2.14 | MetaCyc_GHFY_594_MONOMER | -
MNXR62724_i | H2O + a dihomo γ linolenoyl [acp] <=> H(+) + all-cis-icosa-8,11,14-trienoate + holo-[acyl-carrier protein] | intracellular | 3.1.2.14 | MetaCyc_GHFY_594_MONOMER | -
MNXR37889_i | petroselinate + holo-[acyl-carrier protein] <=> a petroselinoyl-[acp] + H2O | intracellular | 3.1.2.14 | MetaCyc_GHFY_594_MONOMER | -
MNXR63775_i | H2O + a stearoyl-[acp] <=> H(+) + stearate + holo-[acyl-carrier protein] | intracellular | 3.1.2.14 | MetaCyc_GHFY_594_MONOMER | -
MNXR63417_i | H2O + acyl-[acyl-carrier protein] <=> fatty acid anion + holo-[acyl-carrier protein] | intracellular | 3.1.2.14 | MetaCyc_GHFY_594_MONOMER | -
MNXR6741_i: Acyl phosphate phosphohydrolase | H(+) + fatty acid anion + phosphate <=> acyl monophosphate + H2O | intracellular | 3.6.1.7 | MetaCyc_GHFY_1340_MONOMER | -
MNXR61872_i | H2O + an N-acylated aliphatic-L-amino acid <=> fatty acid anion + an aliphatic L-amino acid | intracellular | 3.5.1.14 | MetaCyc_GHFY_2502_MONOMER | -
MNXR35946_i: Monocarboxylic acid amide amidohydrolase | H2O + monocarboxylic acid amide <=> H(+) + NH4(+) + fatty acid anion | intracellular | 3.5.1.4 | MetaCyc_GHFY_91_MONOMER | -
MNXR24226_i | H(+) + NH4(+) <=> NH4(+) | intracellular | - | - | -
MNXR37249_i | H2O + 4-aminoimidazole <=> 2 H(+) + NH4(+) + 4-imidazolone | intracellular | 3.5.4.8 | - | -
MNXR37275_i | H(+) + H2O + 4-imidazolone <=> N-formimidoylglycine zwitterion | intracellular | 3.5.2.- | - | -
MNXR1067_i: R07641 | 2 H(+) + carbamoyl phosphate(2-) + 2 ADP + phosphate <=> NH4(+) + 2 ATP + bicarbonate | intracellular | 6.3.4.16, 6.3.5.5 | MetaCyc_GHFY_428_MONOMER or MetaCyc_GHFY_429_MONOMER or MetaCyc_GHFY_1539_MONOMER or MetaCyc_GHFY_1540_MONOMER or MetaCyc_GHFY_2235_MONOMER or MetaCyc_GHFY_2236_MONOMER | -
MNXR61852_i | H(+) + ADP + phosphate + malonyl-CoA <=> acetyl-CoA(4-) + ATP + bicarbonate | intracellular | 6.4.1.2 | MetaCyc_GHFY_326_MONOMER or MetaCyc_GHFY_541_MONOMER or MetaCyc_GHFY_542_MONOMER or MetaCyc_GHFY_544_MONOMER or MetaCyc_GHFY_1449_MONOMER or MetaCyc_GHFY_1451_MONOMER or MetaCyc_GHFY_1453_MONOMER | -
MNXR6776_i | oxaloacetate + phosphate <=> bicarbonate + phosphoenolpyruvate | intracellular | 4.1.1.31 | - | -
MNXR1539_i: Phosphoenolpyruvate:glycerone phosphotransferase | pyruvate + glycerone phosphate <=> glycerone + phosphoenolpyruvate | intracellular | 2.7.1.121 | MetaCyc_GHFY_159_MONOMER | -
MNXR37937_i | glycerone + D-glyceraldehyde 3-phosphate <=> beta-D-fructofuranose 6-phosphate(2-) | intracellular | 4.1.2.- | MetaCyc_GHFY_2159_MONOMER | -
MNXR37417_i | H(+) + ADP + beta-D-fructofuranose 6-phosphate(2-) <=> keto-D-fructose + ATP | intracellular | 2.7.1.4 | MetaCyc_GHFY_175_MONOMER or MetaCyc_GHFY_2666_MONOMER or MetaCyc_GHFY_2984_MONOMER | -
MNXR21907_i | H(+) + NADH(2-) + keto-D-fructose <=> D-glucitol + NAD(+) | intracellular | 1.1.1.14 | MetaCyc_GHFY_2909_MONOMER | -
MNXR56671_i: acyl-[acyl-carrier-protein]:NAD+ oxidoreductase | H(+) + NADH(2-) + a trans-2-enoyl-[acyl-carrier protein] <=> NAD(+) + acyl-[acyl-carrier protein] | intracellular | 1.3.1.9 | MetaCyc_GHFY_1454_MONOMER | -
MNXR56664_i: Acyl-[acyl-carrier protein]:NADP+ oxidoreductase | H(+) + a trans-2-enoyl-[acyl-carrier protein] + NADPH <=> NADP(+) + acyl-[acyl-carrier protein] | intracellular | 1.3.1.10, 1.3.1.39 | MetaCyc_GHFY_1454_MONOMER | -
MNXR23876_i | H(+) + NADPH + a trans dodec-2-enoyl-[acp] <=> NADP(+) + a dodecanoyl-[acp] | intracellular | 1.3.1.39 | MetaCyc_GHFY_1454_MONOMER | -
MNXR23952_i | H(+) + NADH(2-) + a trans dodec-2-enoyl-[acp] <=> a dodecanoyl-[acp] + NAD(+) | intracellular | 1.3.1.9 | - | -
MNXR37884_i | CO(2) + a 3-oxo-myristoyl-[acp] + holo-[acyl-carrier protein] <=> a dodecanoyl-[acp] + a malonyl-[acp] | intracellular | 2.3.1.41 | - | -
MNXR19386_i | CoA + CO(2) + an acetoacetyl-[acp] <=> acetyl-CoA(4-) + a malonyl-[acp] | intracellular | 2.3.1.180 | MetaCyc_GHFY_540_MONOMER or MetaCyc_GHFY_1444_MONOMER or MetaCyc_GHFY_1448_MONOMER | -
MNXR62017_i | H(+) + holo-[acyl-carrier protein] + malonyl-CoA <=> CoA + a malonyl-[acp] | intracellular | 2.3.1.39 | MetaCyc_GHFY_1446_MONOMER | -
MNXR37885_i | CO(2) + a 3-oxo-palmitoyl-[acp] + holo-[acyl-carrier protein] <=> a myristoyl-[acp] + a malonyl-[acp] | intracellular | 2.3.1.41 | - | -
MNXR37325_i | H2O + a myristoyl-[acp] <=> myristate + holo-[acyl-carrier protein] | intracellular | 3.1.2.14 | - | -
MNXR37890_i | H(+) + cis-vaccenate + holo-[acyl-carrier protein] <=> a cis-vaccenoyl-[acp] + H2O | intracellular | 3.1.2.14 | MetaCyc_GHFY_594_MONOMER | -
MNXR23894_i | H(+) + a cis-vaccen-2-enoyl-[acp] + NADPH <=> a cis-vaccenoyl-[acp] + NADP(+) | intracellular | - | - | -
MNXR23883_i | H(+) + NADPH + a trans hexadecenoyl-[acp] <=> a palmitoyl-[acp] + NADP(+) | intracellular | 1.3.1.39 | MetaCyc_GHFY_1454_MONOMER | -
MNXR37887_i | H2O + a palmitoyl-[acp] <=> H(+) + palmitate + holo-[acyl-carrier protein] | intracellular | 3.1.2.14 | MetaCyc_GHFY_594_MONOMER | -
MNXR36854_i | H2O + an oleoyl-[acp] <=> oleate + holo-[acyl-carrier protein] | intracellular | 3.1.2.14 | - | -
MNXR38007_i | 1-palmitoyl-sn-glycerol 3-phosphate + a palmitoyl-[acp] <=> dipalmitoyl phosphatidate + holo-[acyl-carrier protein] | intracellular | 2.3.1.51 | - | -
MNXR37883_i | CO(2) + a 3-oxo-dodecanoyl-[acp] + holo-[acyl-carrier protein] <=> a decanoyl-[acp] + a malonyl-[acp] | intracellular | 2.3.1.41 | - | -
MNXR23951_i | H(+) + NADH(2-) + a trans-Δ2-decenoyl-[acp] <=> a decanoyl-[acp] + NAD(+) | intracellular | 1.3.1.9 | - | -
MNXR23872_i | H(+) + NADPH + a trans-Δ2-decenoyl-[acp] <=> NADP(+) + a decanoyl-[acp] | intracellular | 1.3.1.39 | - | -
MNXR23880_i | H(+) + NADPH + a trans tetradec-2-enoyl-[acp] <=> NADP(+) + a myristoyl-[acp] | intracellular | 1.3.1.39 | MetaCyc_GHFY_1454_MONOMER | -
MNXR23953_i | H(+) + NADH(2-) + a trans tetradec-2-enoyl-[acp] <=> a myristoyl-[acp] + NAD(+) | intracellular | 1.3.1.9 | - | -
MNXR23954_i | H(+) + NADH(2-) + a trans hexadecenoyl-[acp] <=> a palmitoyl-[acp] + NAD(+) | intracellular | 1.3.1.9 | - | -
MNXR63788_i | H(+) + a palmitoyl-[acp] + malonyl-CoA <=> a 3-oxo-stearoyl-[acp] + CoA + CO(2) | intracellular | 2.3.1.41 | - | -
MNXR63219_i | H(+) + a 2(R)-hydroperoxy fatty acid <=> CO(2) + H2O + fatty aldehyde | intracellular | - | - | -
MNXR61625_i | CoA + 2-oxoglutarate + NAD(+) <=> NADH(2-) + CO(2) + succinyl-CoA | intracellular | - | MetaCyc_GHFY_1843_MONOMER | -
MNXR61980_i | CoA + O-succinyl-L-homoserinate(1-) <=> L-homoserine zwitterion + succinyl-CoA | intracellular | 2.3.1.46 | MetaCyc_GHFY_2113_MONOMER | -
MNXR64196_i | H2O + (S)-2,3,4,5-tetrahydrodipicolinate(2-) + succinyl-CoA <=> CoA + L-2-succinylamino-6-oxoheptanedioate(3-) | intracellular | 2.3.1.117 | MetaCyc_GHFY_1965_MONOMER | -
MNXR64187_i | ADP + phosphate + succinyl-CoA <=> CoA + succinate(2-) + ATP | intracellular | 6.2.1.5 | - | -
MNXR15065_i: R02508 | H(+) + succinate(2-) + cystathionine <=> L-cysteine zwitterion + O-succinyl-L-homoserinate(1-) | intracellular | 2.5.1.48 | JDM1_2113 | -
MNXR49832_i | L-cysteine zwitterion + a [ThiI sulfur-carrier protein]-L-cysteine <=> a [ThiI sulfur-carrier protein]-S-sulfanylcysteine + L-alanine zwitterion | intracellular | 2.8.1.7 | MetaCyc_GHFY_1266_MONOMER or MetaCyc_GHFY_1866_MONOMER or MetaCyc_GHFY_2014_MONOMER | -
MNXR24016_i | a ThiI sulfur-carrier protein + AMP + a thiocarboxy-adenylated-[ThiS-Protein] <=> a [ThiI sulfur-carrier protein]-S-sulfanylcysteine + a carboxy-adenylated-[ThiS sulfur-carrier protein] | intracellular | - | - | -
MNXR22265_i | AMP + an L-cysteine desulfurase + a thiocarboxy-adenylated-[ThiS-Protein] <=> an [L-cysteine desulfurase]-S-sulfanyl-L-cysteine + a carboxy-adenylated-[ThiS sulfur-carrier protein] | intracellular | - | - | -
MNXR49618_i | an L-cysteine desulfurase + S-sulfanyl-[acceptor] <=> an [L-cysteine desulfurase]-S-sulfanyl-L-cysteine + a sulfur acceptor | intracellular | - | MetaCyc_GHFY_1266_MONOMER or MetaCyc_GHFY_1866_MONOMER or MetaCyc_GHFY_2014_MONOMER | -
MNXR24160_i | L-cysteine zwitterion + an L-cysteine desulfurase <=> L-alanine zwitterion + an [L-cysteine desulfurase]-S-sulfanyl-L-cysteine | intracellular | 2.8.1.7 | MetaCyc_GHFY_1266_MONOMER or MetaCyc_GHFY_1866_MONOMER or MetaCyc_GHFY_2014_MONOMER | -
MNXR62633_i | H(+) + L-cysteine zwitterion + a sulfur acceptor <=> L-alanine zwitterion + S-sulfanyl-[acceptor] | intracellular | 2.8.1.7 | MetaCyc_GHFY_1266_MONOMER or MetaCyc_GHFY_1866_MONOMER or MetaCyc_GHFY_2014_MONOMER | -
MNXR21031_i | (5-hydroxyindol-3-yl)acetaldehyde + L-cysteine zwitterion <=> 5-hydroxyindole thiazolidine carboxylate + H2O | intracellular | - | - | -
MNXR52112_i | succinate(2-) + a menaquinone <=> a menaquinol + fumarate(2-) | intracellular | 1.3.5.4 | MetaCyc_GHFY_67_MONOMER or MetaCyc_GHFY_213_MONOMER or MetaCyc_GHFY_802_MONOMER or MetaCyc_GHFY_1230_MONOMER or MetaCyc_GHFY_2861_MONOMER | -
MNXR52426_i | 2 H(+) + nitrite + H2O + a menaquinone <=> 2 H(+) + nitrate + a menaquinol | intracellular | 1.7.5.1 | MetaCyc_GHFY_1292_MONOMER or MetaCyc_GHFY_1293_MONOMER or MetaCyc_GHFY_1294_MONOMER or MetaCyc_GHFY_1295_MONOMER | -
MNXR52452_i | a menaquinol + oxaloacetate <=> a menaquinone + (S)-malate | intracellular | 1.1.5.4 | - | -
MNXR37177_i | a quinone + (S)-malate <=> a quinol + oxaloacetate | intracellular | 1.1.5.4 | MetaCyc_GHFY_911_MONOMER or MetaCyc_GHFY_941_MONOMER or MetaCyc_GHFY_2589_MONOMER | -
MNXR62049_i | nitrite + ferricytochrome <=> nitrate + ferrocytochrome | intracellular | 1.9.6.1 | MetaCyc_GHFY_1292_MONOMER or MetaCyc_GHFY_1293_MONOMER or MetaCyc_GHFY_1294_MONOMER or MetaCyc_GHFY_1295_MONOMER | -
MNXR22505_i | L-canavanine + fumarate(2-) <=> canavaninosuccinate | intracellular | 4.3.2.1 | MetaCyc_GHFY_653_MONOMER | -
MNXR20784_i | H(+) + canavaninosuccinate + diphosphate(3-) + AMP <=> O-ureidohomoserine + ATP + L-aspartate(1-) | intracellular | 6.3.4.5 | MetaCyc_GHFY_652_MONOMER | -
MNXR23556_i | carbamoyl phosphate(2-) + L-canaline <=> O-ureidohomoserine + phosphate | intracellular | 2.1.3.- | MetaCyc_GHFY_434_MONOMER | -
MNXR36924_i | an L-amino acid + L-aspartate(1-) <=> a dipetide with aspartate at N-terminal + H2O | intracellular | 3.4.13.21 | MetaCyc_GHFY_215_MONOMER or MetaCyc_GHFY_299_MONOMER or MetaCyc_GHFY_807_MONOMER or MetaCyc_GHFY_1151_MONOMER or MetaCyc_GHFY_1480_MONOMER | -
MNXR3069_i | D-threo-isocitrate(3-) + NADP(+) <=> CO(2) + 2-oxoglutarate + NADPH | intracellular | 1.1.1.42 | - | -
MNXR61606_i | 2-oxoglutarate + aromatic amino acid <=> L-glutamate + an aromatic oxo-acid | intracellular | 2.6.1.57 | MetaCyc_GHFY_1103_MONOMER | -
MNXR37935_i | a 5,10-methylene-tetrahydrofolate + ATP + L-glutamate <=> a 5,10-methylene-tetrahydrofolate + ADP + phosphate | intracellular | 6.3.2.17 | MetaCyc_GHFY_2009_MONOMER or MetaCyc_GHFY_2722_MONOMER | -
MNXR37110_i | ATP + an N10-formyl-tetrahydrofolate + L-glutamate <=> ADP + an N10-formyl-tetrahydrofolate + phosphate | intracellular | 6.3.2.17 | MetaCyc_GHFY_2009_MONOMER or MetaCyc_GHFY_2722_MONOMER | -
MNXR22734_i | ADP + an N10-formyl-tetrahydrofolate + phosphate <=> a tetrahydrofolate-glutamate + ATP + formate | intracellular | 6.3.4.3 | MetaCyc_GHFY_1535_MONOMER | -
MNXR2834_i: GTP 7,8-8,9-dihydrolase | H2O + GTP <=> H(+) + formate + 7,8-dihydroneopterin 3'-triphosphate(4-) | intracellular | 3.5.4.16 | MetaCyc_GHFY_2723_MONOMER | -
MNXR7342_i: Formyl-L-methionyl peptide amidohydrolase | H2O + formyl-L-methionyl peptide <=> H(+) + formate + methionyl peptide | intracellular | 3.5.1.88 | MetaCyc_GHFY_1847_MONOMER or MetaCyc_GHFY_2427_MONOMER | -
MNXR55423_i: R09094 | H(+) + formate <=> CO(2) + H2 | intracellular | - | - | -
MNXR62640_i | 2 H(+) + 2-Methyl-4-amino-5-hydroxymethylpyrimidine diphosphate + 2-(2-carboxy-4-methylthiazol-5-yl)ethyl phosphate <=> diphosphate(3-) + CO(2) + thiamine(1+) monophosphate(2-) | intracellular | 2.5.1.3 | MetaCyc_GHFY_117_MONOMER | -
MNXR37880_i | CO(2) + a 3-oxo-hexanoyl-[acp] + holo-[acyl-carrier protein] <=> a butyryl-[acp] + a malonyl-[acp] | intracellular | 2.3.1.41 | - | -
MNXR23948_i | H(+) + NADH(2-) + a crotonyl-[acp] <=> a butyryl-[acp] + NAD(+) | intracellular | 1.3.1.9 | - | -
MNXR23862_i | H(+) + NADPH + a crotonyl-[acp] <=> NADP(+) + a butyryl-[acp] | intracellular | 1.3.1.39 | MetaCyc_GHFY_1454_MONOMER | -
MNXR20971_i | H(+) + a trans-Δ3-cis-Δ9-hexadecenoyl-[acp] + NADPH <=> NADP(+) + a palmitoleoyl-[acp] | intracellular | 1.3.1.10 | MetaCyc_GHFY_1454_MONOMER | -
MNXR36778_i | a 3-oxo-cis-vaccenoyl-[acp] + CO(2) + holo-[acyl-carrier protein] <=> a palmitoleoyl-[acp] + a malonyl-[acp] | intracellular | 2.3.1.179 | - | -
MNXR63514_i | 2 H2O + a palmitoleoyl-[acp] + an oxidized electron acceptor <=> AH2 + dioxygen + a palmitoyl-[acp] | intracellular | 1.14.99.- | - | -
MNXR62777_i | H(+) + AH2 + N-methylmyosmine <=> (S)-nicotine + an oxidized electron acceptor | intracellular | 1.3.99.- | - | -
MNXR62780_i | H2O + an oxidized electron acceptor + 4-oxo-4-(pyridin-3-yl)butanoate <=> AH2 + 4-(6-hydroxypyridin-3-yl)-4-oxobutanoate | intracellular | - | - | -
MNXR61914_i | 2 H2O + 4 ferricytochrome c <=> 4 a reduced c-type cytochrome + dioxygen | intracellular | 1.9.3.1 | - | -
MNXR19333_i | nitroethane + dioxygen <=> nitrite + acetaldehyde + MNXM9214_i | intracellular | 1.13.12.16 | MetaCyc_GHFY_771_MONOMER | -
MNXR1047_i | 2 H2O + acetaldehyde <=> hydrogen peroxide + ethanol | intracellular | 1.11.1.6 | MetaCyc_GHFY_2937_MONOMER | -
MNXR23435_i | ethanol + phosphate <=> ethyl phosphate(2-) + H2O | intracellular | 3.1.3.1 | MetaCyc_GHFY_1105_MONOMER or MetaCyc_GHFY_2144_MONOMER | -
MNXR61355_i: pesudooxynicotine oxidase | H2O + dioxygen + pseudooxynicotine <=> 4-oxo-4-(pyridin-3-yl)butanal + hydrogen peroxide + methylammonium | intracellular | 1.4.3.24 | - | -
MNXR61357_i: 3-succinoylsemialdehyde-pyridine dehydrogenase | 2 H(+) + NADPH + 4-oxo-4-(pyridin-3-yl)butanoate <=> 4-oxo-4-(pyridin-3-yl)butanal + H2O + NADP(+) | intracellular | 1.2.1.83 | - | -
MNXR24132_i | H(+) + a trans-Δ3-cis-Δ5-dodecenoyl-[acp] + NADPH <=> a cis-Δ5-dodecenoyl-[acp] + NADP(+) | intracellular | 1.3.1.10 | MetaCyc_GHFY_1454_MONOMER | -
MNXR37315_i | a 3-oxo-cis-Δ7-tetradecenoyl-[acp] + CO(2) + holo-[acyl-carrier protein] <=> a cis-Δ5-dodecenoyl-[acp] + a malonyl-[acp] | intracellular | 2.3.1.41 | - | -
MNXR37316_i | a 3-oxo-cis-Δ9-hexadecenoyl-[acp] + CO(2) + holo-[acyl-carrier protein] <=> a cis-Δ7-tetradecenoyl-[acp] + a malonyl-[acp] | intracellular | 2.3.1.41 | - | -
MNXR20967_i | H(+) + a trans-Δ3-cis-Δ7-tetradecenoyl-[acp] + NADPH <=> a cis-Δ7-tetradecenoyl-[acp] + NADP(+) | intracellular | 1.3.1.10 | MetaCyc_GHFY_1454_MONOMER | -
RXN3O-5293 | a stearoyl-[acp] + NADP(+) <=> a trans-octadec-2-enoyl-[acp] + NADPH + H(+) | intracellular | - | - | -
MNXR23934_i | H(+) + NADH(2-) + a trans-octadec-2-enoyl-[acp] <=> a stearoyl-[acp] + NAD(+) | intracellular | 1.3.1.9 | - | -
MNXR20330_i | H(+) + NADH(2-) + a trans-2-enoyl-[acyl-carrier protein] <=> a 2,3,4-saturated fatty acyl-[acp] + NAD(+) | intracellular | 1.3.1.9 | - | -
MNXR20331_i | H(+) + a trans-2-enoyl-[acyl-carrier protein] + NADPH <=> NADP(+) + a 2,3,4-saturated fatty acyl-[acp] | intracellular | 1.3.1.10 | - | -
MNXR21508_i | H(+) + an enoylglutaryl-[acp] methyl ester + NADPH <=> a glutaryl-[acp] methyl ester + NADP(+) | intracellular | 1.3.1.10 | MetaCyc_GHFY_1454_MONOMER | -
MNXR21512_i | H(+) + an enoylpimelyl-[acp] methyl ester + NADPH <=> a pimelyl-[acp] methyl ester + NADP(+) | intracellular | 1.3.1.10 | MetaCyc_GHFY_1454_MONOMER | -
MNXR64079_i | H(+) + a cis,cis-delta17,29-3-oxo-C48:2-[acp] + NADPH <=> a cis,cis-delta17,29-3-hydroxyC48:2-[acp] + NADP(+) | intracellular | 1.1.1.100 | MetaCyc_GHFY_1447_MONOMER | -
MNXR64035_i | H(+) + a cis-delta9-3-oxo-C28:1-[acp] + NADPH <=> a cis-delta9-3-hydroxyC28:1-[acp] + NADP(+) | intracellular | 1.1.1.100 | MetaCyc_GHFY_1447_MONOMER | -
MNXR5632_i | H(+) + oxalatosuccinate(3-) + NADPH <=> D-threo-isocitrate(3-) + NADP(+) | intracellular | 1.1.1.-, 1.1.1.42 | - | -
MNXR444_i | H2O + cis-aconitate(3-) <=> D-threo-isocitrate(3-) | intracellular | 4.2.1.3 | - | -
MNXR64021_i | H(+) + a cis-delta11-3-oxo-C30:1-[acp] + NADPH <=> a cis-delta11-3-hydroxyC30:1-[acp] + NADP(+) | intracellular | 1.1.1.100 | MetaCyc_GHFY_1447_MONOMER | -
MNXR23882_i | H(+) + NADPH + a 3-oxo-palmitoyl-[acp] <=> an (R)-3-hydroxypalmitoyl-[acp] + NADP(+) | intracellular | 1.1.1.100 | MetaCyc_GHFY_1447_MONOMER | -
MNXR20008_i | H2O + a trans hexadecenoyl-[acp] <=> an (R)-3-hydroxypalmitoyl-[acp] | intracellular | 4.2.1.59 | - | -
MNXR64043_i | H(+) + a cis-delta21-3-oxo-C40:1-[acp] + NADPH <=> a cis-delta21-3-hydroxyC40:1-[acp] + NADP(+) | intracellular | 1.1.1.100 | MetaCyc_GHFY_1447_MONOMER | -
MNXR64012_i | H(+) + a cis-delta19-3-oxo-C38:1-[acp] + NADPH <=> a cis-delta19-3-hydroxyC38:1-[acp] + NADP(+) | intracellular | 1.1.1.100 | MetaCyc_GHFY_1447_MONOMER | -